Terpenoid backbone biosynthesis in Streptococcus mutans TCI 399
Subsystem of AGORA2 Streptococcus mutans TCI 399, a genome-scale metabolic model of Streptococcus mutans TCI 399, version 2.01. It holds 6 reactions and 3 genes.

1. 4-(cytidine 5-diphospho)-2-C-methyl-D-erythritol kinase, EC 2.7.1.148
   4-(cytidine 5-diphospho)-2-C-methyl-D-erythritol + ATP → 2-phospho-4-(cytidine 5-diphospho)-2-C-methyl-D-erythritol + ADP + H+  (cytosol)
   Genes: K3W_RS0108990

2. Hexaprenyl-pyrophosphate-synthase, EC 2.5.1.83
   Farnesyl diphosphate + 3 Isopentenyl diphosphate → all-trans-Hexaprenyl diphosphate + 3 Diphosphate  (cytosol)

3. trans-hexaprenyltranstransferase, EC 2.5.1.30
   all-trans-Hexaprenyl diphosphate + Isopentenyl diphosphate → all-trans-Heptaprenyl diphosphate + Diphosphate  (cytosol)

4. all-trans-Heptaprenyltransferase, EC 2.5.1.90
   all-trans-Heptaprenyl diphosphate + Isopentenyl diphosphate → all-trans-Octaprenyl diphosphate + Diphosphate  (cytosol)

5. dimethylallyl-diphosphate:leachianone-G 2-dimethylallyltransferase
   Dimethylallyl diphosphate + Leachianone G ⇌ Diphosphate + Sophoraflavanone G  (cytosol)
   Genes: K3W_RS0106650

6. S-prenyl-L-cysteine:oxygen oxidoreductase
   H2O + O2 + Prenyl-L-cysteine → L-cysteine + Hydrogen peroxide + Prenal  (cytosol)
   Genes: WP_002268584.1

Genes: K3W_RS0108990, K3W_RS0106650, WP_002268584.1